Benzoxazinoid biosynthesis in Clostridium saccharolyticum (strain ATCC 35040 / DSM 2544 / NRCC 2533 / WM1)
Subsystem of Path2Models BMID000000141057, a genome-scale metabolic model of Clostridium saccharolyticum (strain ATCC 35040 / DSM 2544 / NRCC 2533 / WM1). It holds 1 reaction and 5 genes.
The model assigns no subsystems; reactions are grouped by the KEGG pathway of their KEGG reaction, so a group may be only a fragment of its pathway. Arrows are two-way because the pipeline did not curate directions.

1. (1S,2R)-1-C-(indol-3-yl)glycerol 3-phosphate D-glyceraldehyde-3-phosphate-lyase (MNXR5141_i), EC 4.1.2.8, 4.2.1.20
   indole + D-glyceraldehyde 3-phosphate ⇌ (1S,2R)-1-C-(indol-3-yl)glycerol 3-phosphate(2-)  (intracellular)
   Genes: Closa_2560 or Closa_3626 or MetaCyc_GHTP_2624_MONOMER or MetaCyc_GHTP_3705_MONOMER or MetaCyc_GHTP_3706_MONOMER